Path2Models BMID000000141474: One carbon pool by folate
Organism: Roseobacter denitrificans (strain ATCC 33942 / OCh 114)
27 reactions and 45 genes.
The model assigns no subsystems; reactions are grouped by the KEGG pathway of their KEGG reaction, so a group may be only a fragment of its pathway. Arrows are two-way because the pipeline did not curate directions.

- (6R)-5,10-methylenetetrahydrofolate + dUMP <=> dTMP + dihydrofolate(2-) in the intracellular. 5,10-Methylenetetrahydrofolate:dUMP C-methyltransferase (EC 2.1.1.45), encoded by RD1_1874 or MetaCyc_GJIZ_1768_MONOMER.
- H(+) + NADH(2-) + dihydrofolate(2-) <=> (6S)-5,6,7,8-tetrahydrofolate + NAD(+) in the intracellular. 5,6,7,8-tetrahydrofolate:NAD+ oxidoreductase (EC 1.5.1.3), encoded by RD1_1875.
- H(+) + NADH(2-) + folate <=> dihydrofolate(2-) + NAD(+) in the intracellular. dihydrofolate:NAD+ oxidoreductase (EC 1.5.1.3), encoded by RD1_1875.
- H(+) + dihydrofolate(2-) + NADPH <=> NADP(+) + (6S)-5,6,7,8-tetrahydrofolate in the intracellular. 5,6,7,8-tetrahydrofolate:NADP+ oxidoreductase (EC 1.5.1.3), encoded by RD1_1875 or MetaCyc_GJIZ_1769_MONOMER.
- H(+) + NADPH + folate <=> dihydrofolate(2-) + NADP(+) in the intracellular. dihydrofolate:NADP+ oxidoreductase (EC 1.5.1.3), encoded by RD1_1875.
- H(+) + (6R)-5,10-methylenetetrahydrofolate + NADPH <=> 5-methyltetrahydrofolate(2-) + NADP(+) in the intracellular. 5-methyltetrahydrofolate:NADP+ oxidoreductase (EC 1.5.1.20, 1.7.99.5), encoded by RD1_1762 or RD1_3056.
- L-methionine zwitterion + (6S)-5,6,7,8-tetrahydrofolate <=> homocysteine zwitterion + 5-methyltetrahydrofolate(2-) in the intracellular. 5-Methyltetrahydrofolate:L-homocysteine S-methyltransferase (EC 2.1.1.13, 2.1.1.14), encoded by RD1_2258 or RD1_2260 or RD1_3057 or RD1_3659 or RD1_3660 or RD1_0018 or RD1_3753 or RD1_3941 or MetaCyc_GJIZ_2136_MONOMER or MetaCyc_GJIZ_2875_MONOMER or MetaCyc_GJIZ_3449_MONOMER or MetaCyc_GJIZ_3450_MONOMER.
- H(+) + NADH(2-) + (6R)-5,10-methylenetetrahydrofolate <=> 5-methyltetrahydrofolate(2-) + NAD(+) in the intracellular. 5-methyltetrahydrofolate:NAD+ oxidoreductase (EC 1.5.1.20), encoded by RD1_1762 or RD1_3056 or MetaCyc_GJIZ_1660_MONOMER or MetaCyc_GJIZ_2874_MONOMER.
- 2 H(+) + 2 reduced ferredoxin + (6R)-5,10-methylenetetrahydrofolate <=> 2 oxidized ferredoxin + 5-methyltetrahydrofolate(2-) in the intracellular. 5-methyltetrahydrofolate:ferredoxin oxidoreductase (EC 1.5.7.1), encoded by RD1_1762 or RD1_3056 or MetaCyc_GJIZ_1660_MONOMER or MetaCyc_GJIZ_2874_MONOMER.
- H(+) + 5-methyltetrahydrofolate(2-) + dimethyl sulfide <=> trimethylsulfonium + (6S)-5,6,7,8-tetrahydrofolate in the intracellular. Trimethylsulfonium:tetrahydrofolate N-methyltransferase (EC 2.1.1.19), no gene assigned.
- H(+) + N(2)-formyl-N(1)-(5-phospho-D-ribosyl)glycinamide(2-) + (6S)-5,6,7,8-tetrahydrofolate <=> 10-formyltetrahydrofolate(2-) + N(1)-(5-phospho-D-ribosyl)glycinamide(1-) in the intracellular. 10-Formyltetrahydrofolate:5'-phosphoribosylglycinamide formyltransferase (EC 2.1.2.2), encoded by RD1_2253 or RD1_0655 or RD1_4235 or MetaCyc_GJIZ_2130_MONOMER.
- 10-formyltetrahydrofolate(2-) + 5-amino-1-(5-phospho-D-ribosyl)imidazole-4-carboxamide(2-) <=> 5-formamido-1-(5-phospho-D-ribosyl)imidazole-4-carboxamide(2-) + (6S)-5,6,7,8-tetrahydrofolate in the intracellular. 10-Formyltetrahydrofolate:5'-phosphoribosyl-5-amino-4-imidazolecarboxamide formyltransferase (EC 2.1.2.3), encoded by RD1_0655 or RD1_2253 or RD1_4235 or MetaCyc_GJIZ_614_MONOMER.
- (6R)-5,10-methylenetetrahydrofolate + H2O + glycine <=> L-serine + (6S)-5,6,7,8-tetrahydrofolate in the intracellular. 5,10-Methylenetetrahydrofolate:glycine hydroxymethyltransferase (EC 2.1.2.1), encoded by RD1_1165 or RD1_3991 or RD1_4249 or RD1_0003 or RD1_1222 or RD1_2288 or RD1_3858 or MetaCyc_GJIZ_1092_MONOMER or MetaCyc_GJIZ_3758_MONOMER or MetaCyc_GJIZ_4003_MONOMER.
- NH4(+) + dihydrolipoylprotein + (6R)-5,10-methylenetetrahydrofolate <=> (6S)-5,6,7,8-tetrahydrofolate + S(8)-aminomethyldihydrolipoylprotein in the intracellular. S-aminomethyldihydrolipoylprotein:(6S)-tetrahydrofolate aminomethyltransferase (ammonia-forming) (EC 2.1.2.10), encoded by RD1_0003 or RD1_1222 or RD1_2288 or RD1_3858 or RD1_1165 or RD1_3991 or RD1_4249.
- H2O + N(1)-(5-phospho-D-ribosyl)glycinamide(1-) + (6R)-5,10-methenyltetrahydrofolate <=> 2 H(+) + N(2)-formyl-N(1)-(5-phospho-D-ribosyl)glycinamide(2-) + (6S)-5,6,7,8-tetrahydrofolate in the intracellular. R04326 (EC 2.1.2.2), encoded by RD1_2253.
- (6S)-5,6,7,8-tetrahydrofolate + N-formylmethionyl-tRNA(fMet) <=> 10-formyltetrahydrofolate(2-) + Met-tRNA(Met) in the intracellular. 10-Formyltetrahydrofolate:L-methionyl-tRNA N-formyltransferase (EC 2.1.2.9), encoded by RD1_1339.
- H2O + (6R)-5,10-methenyltetrahydrofolate <=> H(+) + 10-formyltetrahydrofolate(2-) in the intracellular. 5,10-Methenyltetrahydrofolate 5-hydrolase (decyclizing) (EC 3.5.4.9, 6.3.4.3), encoded by RD1_2105 or RD1_4236 or RD1_4237 or MetaCyc_GJIZ_3991_MONOMER.
- ATP + formate + (6S)-5,6,7,8-tetrahydrofolate <=> 10-formyltetrahydrofolate(2-) + ADP + phosphate in the intracellular. Formate:tetrahydrofolate ligase (ADP-forming) (EC 3.5.4.9, 6.3.4.3), encoded by RD1_4235 or RD1_0655 or RD1_2253 or MetaCyc_GJIZ_3990_MONOMER.
- H2O + 10-formyltetrahydrofolate(2-) <=> H(+) + formate + (6S)-5,6,7,8-tetrahydrofolate in the intracellular. 10-Formyltetrahydrofolate amidohydrolase (EC 3.5.1.10), no gene assigned.
- 2 H(+) + 2 NADH(2-) + folate <=> (6S)-5,6,7,8-tetrahydrofolate + 2 NAD(+) in the intracellular. 5,6,7,8-tetrahydrofolate:NAD+ oxidoreductase (EC 1.5.1.3), encoded by RD1_1875.
- (6R)-5,10-methylenetetrahydrofolate + NAD(+) <=> NADH(2-) + (6R)-5,10-methenyltetrahydrofolate in the intracellular. 5,10-methylenetetrahydrofolate:NAD+ oxidoreductase (EC 1.5.1.15, 1.5.1.5), encoded by RD1_2105 or RD1_4236 or RD1_4237 or MetaCyc_GJIZ_1989_MONOMER.
- (6R)-5,10-methylenetetrahydrofolate + NADP(+) <=> (6R)-5,10-methenyltetrahydrofolate + NADPH in the intracellular. 5,10-methylenetetrahydrofolate:NADP+ oxidoreductase (EC 1.5.1.5), encoded by RD1_2105 or RD1_4236 or RD1_4237 or MetaCyc_GJIZ_1989_MONOMER or MetaCyc_GJIZ_3991_MONOMER or MetaCyc_GJIZ_3992_MONOMER.
- H(+) + ATP + 5-Formyltetrahydrofolate <=> H(+) + (6R)-5,10-methenyltetrahydrofolate + ADP + phosphate in the intracellular. 5-Formyltetrahydrofolate cyclo-ligase (ADP-forming) (EC 6.3.3.2), encoded by RD1_2010.
- H2O + (6R)-5,10-methenyltetrahydrofolate <=> H(+) + 5-Formyltetrahydrofolate in the intracellular. S-Aminomethyldihydrolipoylprotein:(6S)-tetrahydrofolate aminomethyltransferase (ammonia-forming) (EC 2.1.2.10), encoded by RD1_0003 or RD1_1222 or RD1_2288 or RD1_3858.
- 2 H(+) + 2 NADPH + folate <=> 2 NADP(+) + (6S)-5,6,7,8-tetrahydrofolate in the intracellular. 5,6,7,8-tetrahydrofolate:NADP+ oxidoreductase (EC 1.5.1.3), encoded by RD1_1875.
- L-glutamate + 5-formimidoyltetrahydrofolate(2-) <=> N-formimidoyl-L-glutamate(1-) + (6S)-5,6,7,8-tetrahydrofolate in the intracellular. 5-Formiminotetrahydrofolate:L-glutamate N-formiminotransferase (EC 2.1.2.5, 4.3.1.4), encoded by RD1_3679.
- D-alanine zwitterion + (6R)-5,10-methylenetetrahydrofolate + H2O <=> 2-methylserine zwitterion + (6S)-5,6,7,8-tetrahydrofolate in the intracellular. 5,10-Methylenetetrahydrofolate:D-alanine 2-hydroxymethyltransferase (EC 2.1.2.7), encoded by RD1_0003 or RD1_1165 or RD1_1222 or RD1_2288 or RD1_3858 or RD1_3991 or RD1_4249.

Genes: RD1_2253, RD1_0655, RD1_4235, MetaCyc_GJIZ_2130_MONOMER, MetaCyc_GJIZ_614_MONOMER, RD1_1874, MetaCyc_GJIZ_1768_MONOMER, RD1_1165, RD1_3991, RD1_4249, RD1_0003, RD1_1222, RD1_2288, RD1_3858, MetaCyc_GJIZ_1092_MONOMER, MetaCyc_GJIZ_3758_MONOMER, MetaCyc_GJIZ_4003_MONOMER, RD1_2258, RD1_2260, RD1_3057, RD1_3659, RD1_3660, RD1_0018, RD1_3753, RD1_3941, MetaCyc_GJIZ_2136_MONOMER, MetaCyc_GJIZ_2875_MONOMER, MetaCyc_GJIZ_3449_MONOMER, MetaCyc_GJIZ_3450_MONOMER, RD1_1875, MetaCyc_GJIZ_1769_MONOMER, RD1_1762, RD1_3056, MetaCyc_GJIZ_1660_MONOMER, MetaCyc_GJIZ_2874_MONOMER, RD1_2105, RD1_4236, RD1_4237, MetaCyc_GJIZ_3991_MONOMER, MetaCyc_GJIZ_1989_MONOMER, MetaCyc_GJIZ_3992_MONOMER, RD1_2010, RD1_1339, MetaCyc_GJIZ_3990_MONOMER, RD1_3679